A KEGG organism pathway
Organism: Helicobacter pylori Gambia94/24 (Prokaryotes > Bacteria > Campylobacterota > Helicobacter)
The steps and any description are KEGG's general ones. This genome's genes are matched to them by orthology.

## Reactions
  L-Alanine <=> D-Alanine (R00401, EC 5.1.1.1). Catalysed by alanine racemase: HPGAM_04860.
  D-Alanine => D-Alanyl-D-alanine. ATP + 2 D-Alanine <=> ADP + Orthophosphate + D-Alanyl-D-alanine (R01150, EC 6.3.2.4). Catalysed by D-alanine-D-alanine ligase: ddl (HPGAM_03815).
  D-Glutamate => UDP-N-acetylmuramoyl-L-alanyl-D-glutamate. ATP + UDP-N-acetylmuramoyl-L-alanine + D-Glutamate <=> ADP + Orthophosphate + UDP-N-acetylmuramoyl-L-alanyl-D-glutamate (R02783, EC 6.3.2.9). Catalysed by UDP-N-acetylmuramoylalanine--D-glutamate ligase: murD (HPGAM_02525).
  L-Glutamate <=> D-Glutamate (R00260, EC 5.1.1.3). Catalysed by glutamate racemase: HPGAM_02810.
  D-Phenylalanine => Phenylpyruvate. D-Phenylalanine + H2O + Quinone <=> Phenylpyruvate + Ammonia + Hydroquinone (R01374, EC 1.4.5.1). Catalysed by D-amino-acid dehydrogenase: HPGAM_04870.
  LL-2,6-Diaminoheptanedioate <=> meso-2,6-Diaminoheptanedioate (R02735, EC 5.1.1.7). Catalysed by diaminopimelate epimerase: dapF (HPGAM_02905).
  meso-2,6-Diaminoheptanedioate => L-Lysine. meso-2,6-Diaminoheptanedioate <=> L-Lysine + CO2 (R00451, EC 4.1.1.20). Catalysed by diaminopimelate decarboxylase: HPGAM_01625.

This pathway is D-Amino acid metabolism - Helicobacter pylori Gambia94/24.
KEGG pathway heg00470
Class: Metabolism > Metabolism of other amino acids
